A KEGG organism pathway
Organism: Brucella sp. JSBI001 (Prokaryotes > Bacteria > Alphaproteobacteria > Brucella)
Derived from the reference map by orthology, which does not show that the pathway is active here.
Only part of this genome's gene assignments is listed here.

## Reaction sequence 1
Step 1: Acetyl-CoA <=> Acetyl phosphate. Acetyl-CoA + Orthophosphate <=> CoA + Acetyl phosphate (R00230, EC 2.3.1.8). Catalysed by phosphate acetyltransferase: pta (LJ361_06695), pta (LJ361_10725).
Step 2: Acetyl phosphate <=> Acetate. ATP + Acetate <=> ADP + Acetyl phosphate (R00315, EC 2.7.2.1). Catalysed by acetate kinase: LJ361_10475.

## Reaction sequence 2 (genes listed for only part of it)
Step 1: Acetyl-CoA => Pyruvate. Reaction R01196 or R10866.
Step 2: Pyruvate => Phosphoenolpyruvate. ATP + Pyruvate + Orthophosphate <=> AMP + Phosphoenolpyruvate + Diphosphate (R00206, EC 2.7.9.1). Catalysed by pyruvate, orthophosphate dikinase: ppdK (LJ361_02860).
Step 3: Phosphoenolpyruvate => Oxaloacetate. Reaction R00345.
Alternative to steps 2-3: Pyruvate => Oxaloacetate. ATP + Pyruvate + HCO3- <=> ADP + Orthophosphate + Oxaloacetate (R00344, EC 6.4.1.1). Catalysed by pyruvate carboxylase: pyc (LJ361_21000).
Step 4: Oxaloacetate => (S)-Malate. (S)-Malate + NAD+ <=> Oxaloacetate + NADH + H+ (R00342, EC 1.1.1.37). Catalysed by malate dehydrogenase: mdh (LJ361_21995).
Step 5: (S)-Malate <=> Fumarate. (S)-Malate <=> Fumarate + H2O (R01082, EC 4.2.1.2). Catalysed by fumarate hydratase, class II: fumC (LJ361_08445).
Step 6: Fumarate <=> Succinate. Quinone + Succinate <=> Hydroquinone + Fumarate (R02164, EC 1.3.5.1). Catalysed by succinate dehydrogenase flavoprotein subunit: sdhA (LJ361_21880); succinate dehydrogenase cytochrome b subunit: sdhC (LJ361_21890); succinate dehydrogenase membrane anchor subunit: sdhD (LJ361_21885).
Step 7: Succinate => Succinyl-CoA. ATP + Succinate + CoA <=> ADP + Orthophosphate + Succinyl-CoA (R00405, EC 6.2.1.5). Catalysed by succinyl-CoA synthetase alpha subunit: sucD (LJ361_21985); succinyl-CoA synthetase beta subunit: sucC (LJ361_21990).
Step 8: Succinyl-CoA => 2-Oxoglutarate. Reaction R01197.
Step 9: 2-Oxoglutarate => Isocitrate. Reaction R00267.
Step 10: Isocitrate => cis-Aconitate. Isocitrate <=> cis-Aconitate + H2O (R01900, EC 4.2.1.3). Catalysed by aconitate hydratase A / 2-methylisocitrate dehydratase: acnA (LJ361_00550).
Step 11: cis-Aconitate => Citrate. Citrate <=> cis-Aconitate + H2O (R01325, EC 4.2.1.3). Catalysed by aconitate hydratase A / 2-methylisocitrate dehydratase: acnA.
Step 12: Citrate => (3S)-Citryl-CoA. Reaction R01322.
Step 13: (3S)-Citryl-CoA => Oxaloacetate + Acetyl-CoA. Reaction R00354.

## Further reactions
Acetyl-CoA => Malonyl-CoA. ATP + Acetyl-CoA + HCO3- <=> ADP + Orthophosphate + Malonyl-CoA (R00742, EC 6.4.1.2). Catalysed by acetyl-CoA carboxylase, biotin carboxylase subunit: accC (LJ361_05320); acetyl-CoA carboxylase carboxyl transferase subunit alpha: LJ361_22115; acetyl-CoA carboxylase carboxyl transferase subunit beta: accD (LJ361_22485); acetyl-CoA carboxylase biotin carboxyl carrier protein: accB (LJ361_05325).
(S)-Methylmalonyl-CoA => (R)-Methylmalonyl-CoA. (R)-Methylmalonyl-CoA <=> (S)-Methylmalonyl-CoA (R02765, EC 5.1.99.1). Catalysed by methylmalonyl-CoA/ethylmalonyl-CoA epimerase: mce (LJ361_04605).
(R)-Methylmalonyl-CoA <=> Succinyl-CoA (R00833, EC 5.4.99.2). Catalysed by methylmalonyl-CoA mutase: scpA (LJ361_16390).
Acetoacetyl-CoA => Acetyl-CoA. 2 Acetyl-CoA <=> CoA + Acetoacetyl-CoA (R00238, EC 2.3.1.9). Catalysed by acetyl-CoA C-acetyltransferase: LJ361_08015.
10-Formyltetrahydrofolate => 5,10-Methenyltetrahydrofolate. 5,10-Methenyltetrahydrofolate + H2O <=> 10-Formyltetrahydrofolate + H+ (R01655, EC 3.5.4.9). Catalysed by methylenetetrahydrofolate dehydrogenase (NADP+) / methenyltetrahydrofolate cyclohydrolase: folD (LJ361_13685).
5,10-Methenyltetrahydrofolate => 5,10-Methylenetetrahydrofolate. 5,10-Methylenetetrahydrofolate + NADP+ <=> 5,10-Methenyltetrahydrofolate + NADPH (R01220, EC 1.5.1.5). Catalysed by methylenetetrahydrofolate dehydrogenase (NADP+) / methenyltetrahydrofolate cyclohydrolase: folD.
5,10-Methylenetetrahydrofolate => 5-Methyltetrahydrofolate. 5-Methyltetrahydrofolate + NAD+ <=> 5,10-Methylenetetrahydrofolate + NADH + H+ (R07168, EC 1.5.1.54). Catalysed by methylenetetrahydrofolate reductase (NADH): metF (LJ361_17695).

The pathway described above: Carbon fixation pathways in prokaryotes - Brucella sp. JSBI001
KEGG pathway bruc00720
Class: Metabolism > Energy metabolism

Carbon fixation is an important pathway for autotrophs living in various environments. Plants and cyanobacteria fix CO2 as organic compounds using solar energy mainly by the reductive pentose phosphate cycle (also called Calvin cycle, Calvin-Benson cycle, or Calvin-Benson-Bassham cycle). There are, at least, five additional carbon fixation pathways known to exist in autotrophic bacteria and archaea, which differ in reducing compounds, energy source, and oxygen sensitivity of enzymes. (i) The reductive citric acid cycle (Arnon-Buchanan cycle) is found in microaerophiles and anaerobes, such as green sulfur bacteria. In one complete turn of this cycle, four molecules of CO2 are fixed by the enzymes that are sensitive to oxygen, resulting in the production of one molecule of oxaloacetate, which is itself an intermediate of the cycle. (ii) The reductive acetyl-CoA pathway (Wood-Ljungdahl pathway) is found in strictly anaerobic bacteria and archaea (Proteobacteria, Planctomycetes, Spirochaetes, and Euryarchaeota), some of which are methane-forming. A bifunctional enzyme, carbon monoxide dehydrogenase/acetyl-CoA synthase, catalyzes the reactions from CO2 to CO and from CO2 to a methyl group, and then to generate acetyl-CoA. (iii) The 3-hydroxypropionate bicycle is found in some green non-sulphur bacteria of the family Chloroflexaceae. In one complete turn of this bicycle, three molecules of bicarbonate are converted into one molecule of pyruvate. In addition, this bicycle provides the secondary benefit of useful intermediates for biosynthesis: acetyl-CoA, glyoxylate, and succinyl-CoA. (iv) The hydroxypropionate-hydroxybutyrate cycle is found in aerobic Crenarchaeota, Acidianus, Metallosphaera, and Sulfolobales. Some of the intermediates and the carboxylation reactions are the same as in the 3-hydroxypropionate bicycle. One complete turn of this cycle generates two molecules of acetyl-CoA, one of which is reutilized in the the cycle and the other is removed for cell material biosynthesis. (v) The dicarboxylate-hydroxybutyrate cycle was named after its intermediates: succinate (a kind of dicarboxylate) and hydroxybutyrate. This cycle has been found only in Ignicoccus hospitals, a strictly anaerobic hyperthermophilic archaea. Recent genome study suggests that this cycle may exist in Desulfurococcales (to which Ignicoccus belongs) and Thermoproteales (a taxon close to the origin of archaea). The first half of the cycle, from acetyl-CoA to succinate-CoA, corresponds to the reductive citric acid cycle and the latter half of the cycle, from succinate-CoA to two molecules of acetyl-CoA, corresponds to the hydroxypropionate-hydroxybutyrate cycle.

## Modules complete in this genome
Phosphate acetyltransferase-acetate kinase pathway, acetyl-CoA => acetate (M00579)
